Pentose and glucuronate interconversions in Streptococcus pneumoniae GA47210
Subsystem of AGORA2 Streptococcus pneumoniae GA47210, a genome-scale metabolic model of Streptococcus pneumoniae GA47210, version 2.01. It holds 6 reactions and 4 genes.

1. L-arabinitol:NADP oxidoreductase (ABTOXy), EC 1.1.1.21
   L-arabinitol + Nicotinamide adenine dinucleotide phosphate <=> L-arabinose + proton + Nicotinamide adenine dinucleotide phosphate - reduced  (cytosol)
   Genes: CN24_RS10045

2. L-arabinose isomerase (ARAI), EC 5.3.1.4
   L-arabinose <=> L-Ribulose  (cytosol)

3. 2-dehydro-3-deoxygluconokinase (DDGLK), EC 2.7.1.178, 2.7.1.45
   2-Dehydro-3-deoxy-D-gluconate + ATP => 2-Dehydro-3-deoxy-D-gluconate 6-phosphate + ADP + proton  (cytosol)
   Genes: CN24_RS04670

4. L-ribulose-5-phosphate 3-epimerase (RB5PE), EC 5.1.3.22, 5.-.-.-
   L-Ribulose 5-phosphate <=> L-Xylulose 5-phosphate  (cytosol)
   Genes: 760830.3.1916_38.peg

5. L-ribulose-phosphate 4-epimerase (RBP4E), EC 5.1.3.4
   L-Ribulose 5-phosphate <=> D-xylulose 5-phosphate(2-)  (cytosol)
   Genes: CN24_RS12790

6. xylose isomerase (XYLI1), EC 5.3.1.5
   aldehydo-D-xylose <=> D-xylulose  (cytosol)

Genes: CN24_RS10045, CN24_RS04670, 760830.3.1916_38.peg, CN24_RS12790